One subsystem of BT (cumbof/muODE), a genome-scale metabolic model of an organism or community that the file does not name: 4 reactions and 7 genes.

1. ATP phosphohydrolase (protein-secreting), EC 7.1.2.2
   H2O + ATP -> H+ + ADP + Phosphate  (cytosol)
   Genes: CP092641_1_3435 or CP092641_1_4031 or CP092641_1_2827 or CP092641_1_3521 or CP092641_1_4023
   KEGG R00086; MetaNetX MNXR96131

2. UDP-N-acetyl-D-glucosamine 2-epimerase, EC 5.1.3.14
   H2O + UDP-N-acetylglucosamine -> UDP + N-Acetyl-D-mannosamine  (cytosol)
   Genes: CP092641_1_3308
   KEGG R00414; MetaNetX MNXR105025

3. UDP-N-acetyl-D-glucosamine 2-epimerase, EC 5.1.3.14
   UDP-N-acetylglucosamine <-> UDP-N-acetyl-D-mannosamine  (cytosol)
   Genes: CP092641_1_3308 or CP092641_1_811
   MetaNetX MNXR105024

4. N-acetyl-D-mannosamine N-acetylmannosaminohydrolase, EC 5.1.3.14
   H2O + UDP-N-acetyl-D-mannosamine -> UDP + N-Acetyl-D-mannosamine  (cytosol)
   Genes: CP092641_1_3308 or CP092641_1_811
   MetaNetX MNXR107680

Genes: CP092641_1_3435, CP092641_1_4031, CP092641_1_2827, CP092641_1_3521, CP092641_1_4023, CP092641_1_3308, CP092641_1_811

Subsystem: poly(3-O-beta-D-glucopyranosyl-N-acetylgalactosamine 1-phosphate) wall teichoic acid biosynthesis